Geraniol degradation in Nitrosococcus watsoni (strain C-113)
Subsystem of Path2Models BMID000000141371, a genome-scale metabolic model of Nitrosococcus watsoni (strain C-113). It holds 4 reactions and 3 genes.
The model assigns no subsystems; reactions are grouped by the KEGG pathway of their KEGG reaction, so a group may be only a fragment of its pathway. Arrows are two-way because the pipeline did not curate directions.

1. 3-methylcrotonyl-CoA:acetyl-CoA C-acyltransferase, EC 2.3.1.16
   CoA + 5-methyl-3-oxo-4-hexenoyl-CoA ⇌ acetyl-CoA(4-) + 3-methylbut-2-enoyl-CoA  (intracellular)
   Genes: Nwat_1382
   KEGG R08095

2. 7-methyl-3-oxo-6-octenoyl-CoA:acetyl-CoA C-acyltransferase, EC 2.3.1.-, 2.3.1.16
   CoA + 7-methyl-3-oxooct-6-enoyl-CoA OK ⇌ acetyl-CoA(4-) + 5-methylhex-4-enoyl-CoA  (intracellular)
   Genes: Nwat_1382
   KEGG R08091

3. 3-hydroxy-5-methylhex-4-enoyl-CoA:NAD+ oxidoreductase, EC 1.1.1.35
   H(+) + NADH(2-) + 5-methyl-3-oxo-4-hexenoyl-CoA ⇌ 3-hydroxy-5-methylhex-4-enoyl-CoA + NAD(+)  (intracellular)
   Genes: Nwat_1383 or Nwat_2284
   KEGG R08094

4. 3-hydroxy-5-methylhex-4-enoyl-CoA hydro-lyase, EC 4.2.1.-, 4.2.1.17
   H2O + (2E)-5-methylhexa-2,4-dienoyl-CoA ⇌ 3-hydroxy-5-methylhex-4-enoyl-CoA  (intracellular)
   Genes: Nwat_1383 or Nwat_2284
   KEGG R08093

Genes: Nwat_1382, Nwat_1383, Nwat_2284